888746.3 (emmamglass/ProbioticsAndWomensHealth): Inositol phosphate metabolism
Organism: Streptococcus peroris ATCC 700780
3 reactions and 2 genes.
The model file names no subsystems; reactions are grouped by the subsystem or pathway that their identifiers have in BiGG, VMH, KEGG or MetaCyc, so a group may be only a fragment of its pathway.
Identifiers like liv:LIV_1702 are KEGG genes, often of other species, which seem to stand in for this genome's matching genes.

1. scyllo-inositol:NADP+ oxidoreductase, EC 1.1.1.-, 1.1.1.371
   scyllo-Inositol + NADP ⇌ 2-Inosose + NADPH + H+  (cytosol)
   Genes: liv:LIV_1702

2. 1D-myo-Inositol 1-phosphate phosphohydrolase, EC 3.1.3.25
   Inositol 1-phosphate + H2O → L-Inositol + Phosphate  (cytosol)
   Genes: stv:V470_03305

3. 1D-myo-Inositol 4-phosphate phosphohydrolase, EC 3.1.3.25
   Inositol 4-phosphate + H2O → Phosphate + L-Inositol  (cytosol)
   Genes: stv:V470_03305